One subsystem of Roseibacterium-elongatum (paromita98/RECONSTRUCTION-OF-GENOME-SCALE-METABOLIC-MODEL), a genome-scale metabolic model of Roseicyclus elongatus: 3 reactions and 1 gene.

reaction | equation | compartment | EC | gene rule | PMID
ATP:D-fructose 6-phosphotransferase | ATP + D-Fructose → H+ + ADP + D-fructose-6-phosphate | cytosol | 2.7.1.4 | NZ_CP004372_1_3202741_3203577 | -
ATP:D-fructose 6-phosphotransferase | ATP + D-Fructose → H+ + ADP + 6-O-phosphonato-beta-D-fructofuranose | cytosol | 2.7.1.4 | NZ_CP004372_1_3202741_3203577 | -
ATP:D-fructose 6-phosphotransferase | ATP + FRUCTOSE → H+ + ADP + 6-O-phosphonato-beta-D-fructofuranose | cytosol | 2.7.1.4 | NZ_CP004372_1_3202741_3203577 | -

Subsystem: sucrose degradation VII (sucrose 3-dehydrogenase)